Organism: Rattus norvegicus
Category: Metabolic
Propagated by homology from PW016941

## Description
A triglyceride (TG, triacylglycerol, TAG, or triacylglyceride) is an ester derived from glycerol and three fatty acids. Triglycerides are the main constituents of body fat in humans and other animals, as well as vegetable fat. They are also present in the blood to enable the bidirectional transference of adipose fat and blood glucose from the liver, and are a major component of human skin oils. (Wikipedia) De novo biosynthesis of triglycerides is also known as the phosphatidic acid pathway, and it is mainly associated with the liver and adipose tissue. All membrane-localized enzymes are coloured dark green in the image. First, dihydroxyacetone phosphate (or glycerone phosphate) from glycolysis is used by the cytosolic enzyme glycerol-3-phosphate dehydrogenase [NAD(+)] to synthesize sn-glycerol 3-phosphate. Second, the mitochondrial outer membrane enzyme glycerol-3-phosphate acyltransferase esterifies an acyl-group to the sn-1 position of sn-glycerol 3-phosphate to form 1-acyl-sn-glycerol 3-phosphate (lysophosphatidic acid or LPA). The next three steps are localized to the endoplasmic reticulum membrane. The enzyme 1-acyl-sn-glycerol-3-phosphate acyltransferase converts LPA into phosphatidic acid (1,2-diacyl-sn-glycerol 3-phosphate) by esterifying an acyl-group to the sn-2 position of the glycerol backbone. Next, magnesium-dependent phosphatidate phosphatase catalyzes the conversion of phosphatidic acid into diacylglycerol. Last, the enzyme diacylglycerol O-acyltransferase synthesizes triacylglycerol from diacylglycerol and a fatty acyl-CoA.

## Reactions among these elements
1. PA(18:1(9Z)/16:0) + Water => DG(18:1(9Z)/16:0/0:0) + Phosphate; enzyme: Phosphatidate phosphatase
2. DG(18:1(9Z)/16:0/0:0) + Eicosapentaenoyl-CoA => TG(18:1(9Z)/16:0/20:5(5Z,8Z,11Z,14Z,17Z))[iso6] + Coenzyme A; enzyme: Diacylglycerol O-acyltransferase
3. Dihydroxyacetone phosphate + NADH => Glycerol 3-phosphate + NAD; enzyme: Glycerol-3-phosphate dehydrogenase [NAD(+)], cytoplasmic
4. Oleoyl-CoA + Glycerol 3-phosphate => Coenzyme A + LysoPA(18:1(9Z)/0:0); enzyme: Glycerol-3-phosphate acyltransferase (Gpat2), glycerol-3-phosphate acyltransferase

## Proteins
Glycerol-3-phosphate dehydrogenase [NAD(+)], cytoplasmic (Gpd1, Q5I0F4)

## Metabolites
Coenzyme A; DG(18:1(9Z)/16:0/0:0); Dihydroxyacetone phosphate; Eicosapentaenoyl-CoA; Glycerol 3-phosphate; Hydrogen Ion; LysoPA(18:1(9Z)/0:0); NAD; NADH; Oleoyl-CoA; PA(18:1(9Z)/16:0); Phosphate; TG(18:1(9Z)/16:0/20:5(5Z,8Z,11Z,14Z,17Z))[iso6]; Water

Pathway: De Novo Triacylglycerol Biosynthesis TG(18:1(9Z)/16:0/20:5(5Z,8Z,11Z,14Z,17Z)) (PW168939)